filtered-Reactions.tbl (DriesClose/Validation-PaRMMoSaHN): streptomycin biosynthesis
Organism: an organism or community that the file does not name
5 reactions and 2 genes.

reaction | equation | compartment | EC | gene rule | PMID
alpha-D-Glucose 1-phosphate 1,6-phosphomutase | Glucose-1-phosphate <=> D-glucose-6-phosphate | cytosol | 5.4.2.2, 2.7.5.1 | BCPNCO_11940 | -
D-Ribose 1,5-phosphomutase | Ribose 1-phosphate <=> ribose-5-phosphate | cytosol | 5.4.2.7, 2.7.5.6 | BCPNCO_10615 or BCPNCO_11940 | -
alpha-D-Hexose 1-phosphate 1,6-phosphomutase | alpha-D-Hexose 1-phosphate <=> alpha-D-Hexose 6-phosphate | cytosol | 5.4.2.2, 2.7.5.1 | BCPNCO_11940 | -
alpha-D-glucose 1,6-phosphomutase | Glucose-1-phosphate <=> beta-D-Glucose 6-phosphate | cytosol | 5.4.2.2, 2.7.5.1 | BCPNCO_11940 | -
D-Ribose 1,5-phosphomutase | Ribose 1-phosphate <=> alpha-D-Ribose 5-phosphate | cytosol | 5.4.2.7, 2.7.5.6 | BCPNCO_10615 or BCPNCO_11940 | -

Genes: BCPNCO_11940, BCPNCO_10615